# De Novo Triacylglycerol Biosynthesis TG(i-20:0/14:0/i-15:0) (SMP0107357, PW108398)

Organism: Rattus norvegicus
Category: Metabolic

## Summary
A triglyceride (TG, triacylglycerol, TAG, or triacylglyceride) is an ester derived from glycerol and three fatty acids. Triglycerides are the main constituents of body fat in humans and other animals, as well as vegetable fat. They are also present in the blood to enable the bidirectional transference of adipose fat and blood glucose from the liver, and are a major component of human skin oils (Wikipedia). De novo biosynthesis of triglycerides is also known as the phosphatidic acid pathway, and it is mainly associated with the liver and adipose tissue. All membrane-localized enzymes are coloured dark green in the image. First, dihydroxyacetone phosphate (or glycerone phosphate) from glycolysis is used by the cytosolic enzyme glycerol-3-phosphate dehydrogenase [NAD(+)] to synthesize sn-glycerol 3-phosphate. Second, the mitochondrial outer membrane enzyme glycerol-3-phosphate acyltransferase esterifies an acyl-group to the sn-1 position of sn-glycerol 3-phosphate to form 1-acyl-sn-glycerol 3-phosphate (lysophosphatidic acid or LPA). The next three steps are localized to the endoplasmic reticulum membrane. The enzyme 1-acyl-sn-glycerol-3-phosphate acyltransferase converts LPA into phosphatidic acid (1,2-diacyl-sn-glycerol 3-phosphate) by esterifying an acyl-group to the sn-2 position of the glycerol backbone. Next, magnesium-dependent phosphatidate phosphatase catalyzes the conversion of phosphatidic acid into diacylglycerol. Last, the enzyme diacylglycerol O-acyltransferase synthesizes triacylglycerol from diacylglycerol and a fatty acyl-CoA.

## Proteins
Glycerol-3-phosphate dehydrogenase [NAD(+)] (Gpd1l, D3ZAP9); Glycerol-3-phosphate acyltransferase 2, mitochondrial (Gpat2, D3ZI76); 1-acylglycerol-3-phosphate O-acyltransferase 1; Lipin 2; Diacylglycerol O-acyltransferase 1 (Dgat1, Q9ERM3)

## Metabolites
Coenzyme A; DG(i-20:0/14:0/0:0); Dihydroxyacetone phosphate; Glycerol 3-phosphate; Hydrogen Ion; Isoeicosanoyl-CoA; Isopentadecanoyl-CoA; LPA(i-20:0/0:0); NAD; NADH; PA(i-20:0/14:0); Phosphate; TG(i-20:0/14:0/i-15:0); Tetradecanoyl-CoA; Water

## Reactions
1. NADH + Dihydroxyacetone phosphate + Hydrogen Ion => NAD + Glycerol 3-phosphate; enzyme: Glycerol-3-phosphate dehydrogenase [NAD(+)], cytoplasmic (Gpd1l)
2. Isoeicosanoyl-CoA + Glycerol 3-phosphate => Coenzyme A + LPA(i-20:0/0:0); enzyme: Glycerol-3-phosphate acyltransferase 2, mitochondrial (Gpat2)
3. Transport: LPA(i-20:0/0:0) [Mitochondrial Outer Membrane] => LPA(i-20:0/0:0) [Endoplasmic Reticulum Membrane]
4. LPA(i-20:0/0:0) + Tetradecanoyl-CoA => Coenzyme A + PA(i-20:0/14:0); enzyme: 1-acylglycerol-3-phosphate O-acyltransferase 1
5. Water + PA(i-20:0/14:0) => DG(i-20:0/14:0/0:0) + Phosphate; enzyme: Lipin 2
6. DG(i-20:0/14:0/0:0) + Isopentadecanoyl-CoA => Coenzyme A + TG(i-20:0/14:0/i-15:0); enzyme: Diacylglycerol O-acyltransferase (Dgat1)

## Linked pathways
Glycolysis via Dihydroxyacetone phosphate